One subsystem of CP022562 (sDiegoMart/coralme), a genome-scale metabolic model of an organism or community that the file does not name: 3 reactions and 2 genes.
The model file names no subsystems; reactions are grouped by the subsystem or pathway that their identifiers have in BiGG, VMH, KEGG or MetaCyc, so a group may be only a fragment of its pathway.

reaction | equation | compartment | EC | gene rule | PMID
P-cresol transport vis diffusion (extra-organism to periplasm) | P-Cresol [periplasm] ⇌ P-Cresol [extracellular space] | several | - | - | -
Benzyl alcohol dehydrogenase | Nicotinamide adenine dinucleotide + Benzyl alcohol → H+ + Nicotinamide adenine dinucleotide - reduced + Benzaldehyde | cytosol | 1.1.1.1, 1.1.1.21, 1.1.1.90 | pWW0_128 | -
Benzaldehyde dehydrogenase | H2O + Nicotinamide adenine dinucleotide + Benzaldehyde → 2 H+ + Nicotinamide adenine dinucleotide - reduced + Benzoate | cytosol | 1.2.1.28, 1.2.1.29 | pWW0_131 | -

Genes: pWW0_128, pWW0_131

Subsystem: Aromatic Compound degradation